One subsystem of 411484.0 (lanl/friendlyNets), a genome-scale metabolic model of Clostridium sp. SS2/1: 3 reactions and 2 genes.
The model file names no subsystems; reactions are grouped by the subsystem or pathway that their identifiers have in BiGG, VMH, KEGG or MetaCyc, so a group may be only a fragment of its pathway.

1. GTP 7,8-8,9-dihydrolase, EC 3.5.4.16
   H2O + GTP -> Formate + H+ + 7,8-Dihydroneopterin 3'-triphosphate  (cytosol)
   Genes: WP_268062266.1 or WP_268060392.1

2. 1,4-dihydroxy-2-naphthoate octaprenyltransferase, EC 2.5.1.74
   1-4-Dihydroxy-2-naphthoate + Farnesylfarnesylgeraniol -> CO2 + PPi + 2-Demethylmenaquinol 8  (cytosol)

3. 5-demethylubiquinone-8 methyltransferase, EC 2.1.1.64
   S-Adenosyl-L-methionine + 2-Octaprenyl-3-methyl-5-hydroxy-6-methoxy-1,4-benzoquinone -> S-Adenosyl-homocysteine + H+ + Ubiquinol-8  (cytosol)

Subsystem: superpathway of chorismate metabolism